Chlorocyclohexane and chlorobenzene degradation in Thaumasiovibrio subtropicus
Subsystem of 1891207.3 (emmamglass/ProbioticsAndWomensHealth), a genome-scale metabolic model of Thaumasiovibrio subtropicus. It holds 10 reactions and 4 genes.
The model file names no subsystems; reactions are grouped by the subsystem or pathway that their identifiers have in BiGG, VMH, KEGG or MetaCyc, so a group may be only a fragment of its pathway.
The model names genes by KEGG entries, such as dia:Dtpsy_1592. These are probably homologs, not this organism's own genes.

- 1,3,4,6-Tetrachloro-1,4-cyclohexadiene + H2O ⇌ H+ + Cl- + 2,4,5-Trichloro-2,5-cyclohexadiene-1-ol in the cytosol. 1,3,4,6-Tetrachloro-1,4-cyclohexadiene chlorohydrolase (EC 3.8.1.5), encoded by dia:Dtpsy_1592.
- 2,4,5-Trichloro-2,5-cyclohexadiene-1-ol + H2O ⇌ 2,5-Dichloro-2,5-cyclohexadiene-1,4-diol + H+ + Cl- in the cytosol. LINB2-RXN (EC 3.8.1.5), encoded by dia:Dtpsy_1592.
- beta-BHC + H2O ⇌ beta-2,3,4,5,6-Pentachlorocyclohexanol + H+ + Cl- in the cytosol. beta-hexachlorocyclohexane halidohydrolase (EC 3.8.1.5), encoded by dia:Dtpsy_1592.
- H2O + beta-2,3,4,5,6-Pentachlorocyclohexanol ⇌ beta-2,3,5,6-Tetrachloro-1,4-cyclohexanediol + H+ + Cl- in the cytosol. beta-2,3,4,5,6-Pentachlorocyclohexanol halidohydrolase (EC 3.8.1.5), encoded by dia:Dtpsy_1592.
- 4-Chlorocatechol + O2 → 5-Chloro-2-hydroxymuconic semialdehyde + H+ in the cytosol. rxn03706 (EC 1.13.11.2), encoded by halj:G9465_13870.
- trans-4-Carboxymethylenebut-2-en-4-olide + H2O ⇌ Maleylacetate + H+ in the cytosol. 4-carboxymethylenebut-2-en-4-olide lactonohydrolase (EC 3.1.1.45), encoded by xba:C7S18_18470 or vcc:FAZ90_06805.
- 4-Carboxymethylenebut-2-en-4-olide + H2O ⇌ H+ + Maleylacetate in the cytosol. 4-Carboxymethylenebut-2-en-4-olide lactonohydrolase (EC 3.1.1.45), encoded by xba:C7S18_18470 or vcc:FAZ90_06805.
- 2,5-Dichloro-carboxymethylenebut-2-en-4-olide + H2O → 2,5-Dichloro-4-oxohex-2-enedioate + H+ in the cytosol. 4-carboxymethylenebut-2-en-4-olide lactonohydrolase (EC 3.1.1.45), encoded by xba:C7S18_18470 or vcc:FAZ90_06805.
- 2,3,5-Trichlorodienelactone + H2O → 2,3,5-Trichloromaleylacetate + H+ in the cytosol. 2,3,5-trichlorodienelactone lactonohydrolase (EC 3.1.1.45), encoded by xba:C7S18_18470 or vcc:FAZ90_06805.
- Protoanemonin + H2O ⇌ cis-Acetylacrylate + H+ in the cytosol. Protoanemonin lactonohydrolase (EC 3.1.1.45), encoded by xba:C7S18_18470 or vcc:FAZ90_06805.